One subsystem of The Consensus Genome-Scale Metabolic Model of Yeast (vttresearch/Comp2GPR), a genome-scale metabolic model of Saccharomyces cerevisiae S288C: 9 reactions and 13 genes.

1. aldehyde dehydrogenase (2-phenylethanol, NAD), EC 1.1.1.1
   H+ + NADH + phenylacetaldehyde -> 2-phenylethanol + NAD  (mitochondrion)
   Genes: ADH4 [YGL256W] or ADH3 [YMR083W]
   Evidence: PMID 12499363
   KEGG R02611; MetaNetX MNXR95722

2. phenylpyruvate decarboxylase, EC 4.1.1.43
   H+ + keto-phenylpyruvate -> carbon dioxide + phenylacetaldehyde  (cytoplasm)
   Genes: ARO10 [YDR380W]
   Evidence: PMID 12902239
   KEGG R01377; MetaNetX MNXR125761
   Note: MetaNetX ID curated (PR #220)

3. aldehyde dehydrogenase (2-phenylethanol, NAD), EC 1.1.1.-, 1.1.1.1, 1.1.1.284
   H+ + NADH + phenylacetaldehyde -> 2-phenylethanol + NAD  (cytoplasm)
   Genes: ADH5 [YBR145W] or SFA1 [YDL168W] or ADH1 [YOL086C]
   Evidence: PMID 12702265
   KEGG R02611; MetaNetX MNXR95722

4. aldehyde dehydrogenase (2-phenylethanol, NADP), EC 1.1.1.2
   H+ + NADPH + phenylacetaldehyde -> 2-phenylethanol + NADP(+)  (cytoplasm)
   Genes: ADH7 [YCR105W] or ADH6 [YMR318C]
   Evidence: PMID 11742541, 12423374
   MetaNetX MNXR95723

5. aldehyde dehydrogenase (phenylacetaldehyde, NAD), EC 1.2.1.3
   H2O + NAD + phenylacetaldehyde -> 2 H+ + NADH + phenylacetic acid  (cytoplasm)
   Genes: ALD3 [YMR169C] or ALD2 [YMR170C]
   Evidence: PMID 8801420
   KEGG R02536; MetaNetX MNXR95743

6. 2-phenylacetamide amidohydrolase, EC 3.5.1.4
   H2O + 2-Phenylacetamide <-> ammonium + phenylacetic acid  (cytoplasm)
   Genes: AMD2 [YDR242W]
   KEGG R02540; MetaNetX MNXR95813
   Note: added after new annotation (PR #142)

7. R06790
   H+ + phenylacetic acid -> 4-hydroxyphenyl acetate  (cytoplasm)
   KEGG R06790; MetaNetX MNXR139469
   Note: metabolites observed in metabolomics data (PR #156) | MetaNetX ID curated (PR #220)

8. D-amino-acid N-acetyltransferase HPA3 (DNT) (EC 2.3.1.36) (EC 2.3.1.48) (Histone and other protein acetyltransferase 3)
   acetyl-CoA + [protein]-L-lysine <-> coenzyme A + H+ + [protein]-N(6)-acetyl-L-lysine  (cytoplasm)
   Genes: HPA3 [YEL066W]
   Note: added after new annotation (PR #142)

9. D-phenylalanine N-acetyltransferase, EC 2.3.1.36
   acetyl-CoA + D-phenylalanine -> coenzyme A + N-acetyl-D-phenylalanine  (cytoplasm)
   Genes: HPA3 [YEL066W] or HPA2 [YPR193C]
   KEGG R03903
   Note: New rxns from databases curation (PR #304)

Genes: ADH5, SFA1, ADH1, ADH4, ADH3, ADH7, ADH6, ALD3, ALD2, ARO10, AMD2, HPA3, HPA2

Subsystem: Phenylalanine metabolism